Pathway: Biosynthesis of nucleotide sugars - Helicobacter pylori B38
KEGG pathway hpb01250
Organism: Helicobacter pylori B38 (Prokaryotes > Bacteria > Campylobacterota > Helicobacter)
Projected from a reference pathway through KEGG orthologs, so not all of it need apply to this organism.
Only part of this genome's gene assignments is listed here.
Class: Pathway map

## UDP-MurNAc biosynthesis, Fru-6P => UDP-MurNAc (module M00995, complete in this genome)
1. D-Fructose 6-phosphate => D-Glucosamine 6-phosphate. L-Glutamine + D-Fructose 6-phosphate <=> L-Glutamate + D-Glucosamine 6-phosphate (R00768, EC 2.6.1.16). Catalysed by glutamine---fructose-6-phosphate transaminase (isomerizing): glmS (HELPY_1503).
2. D-Glucosamine 6-phosphate => alpha-D-Glucosamine 1-phosphate. alpha-D-Glucosamine 1-phosphate <=> D-Glucosamine 6-phosphate (R02060, EC 5.4.2.10). Catalysed by phosphoglucosamine mutase: ureC (HELPY_0072).
3. alpha-D-Glucosamine 1-phosphate => N-Acetyl-alpha-D-glucosamine 1-phosphate. Acetyl-CoA + alpha-D-Glucosamine 1-phosphate <=> CoA + N-Acetyl-alpha-D-glucosamine 1-phosphate (R05332, EC 2.3.1.157). Catalysed by bifunctional UDP-N-acetylglucosamine pyrophosphorylase / glucosamine-1-phosphate N-acetyltransferase: glmU (HELPY_0688).
4. N-Acetyl-alpha-D-glucosamine 1-phosphate => UDP-N-acetyl-alpha-D-glucosamine. UTP + N-Acetyl-alpha-D-glucosamine 1-phosphate <=> Diphosphate + UDP-N-acetyl-alpha-D-glucosamine (R00416, EC 2.7.7.23). Catalysed by bifunctional UDP-N-acetylglucosamine pyrophosphorylase / glucosamine-1-phosphate N-acetyltransferase: glmU.
5. UDP-N-acetyl-alpha-D-glucosamine => UDP-N-acetyl-3-(1-carboxyvinyl)-D-glucosamine. Phosphoenolpyruvate + UDP-N-acetyl-alpha-D-glucosamine <=> UDP-N-acetyl-3-(1-carboxyvinyl)-D-glucosamine + Orthophosphate (R00660, EC 2.5.1.7). Catalysed by UDP-N-acetylglucosamine 1-carboxyvinyltransferase: murA (HELPY_0723).
6. UDP-N-acetyl-3-(1-carboxyvinyl)-D-glucosamine => UDP-N-acetylmuramate. UDP-N-acetylmuramate + NAD+ <=> UDP-N-acetyl-3-(1-carboxyvinyl)-D-glucosamine + NADH + H+ (R03191, EC 1.3.1.98). Catalysed by UDP-N-acetylmuramate dehydrogenase: murB (HELPY_1387). Alternatively: UDP-N-acetylmuramate + NADP+ <=> UDP-N-acetyl-3-(1-carboxyvinyl)-D-glucosamine + NADPH + H+ (R03192, EC 1.3.1.98). Catalysed by UDP-N-acetylmuramate dehydrogenase: murB.

## ADP-LDmanHep biosynthesis, sedoheptulose-7P => ADP-LDmanHep (module M00064, complete in this genome)
1. Sedoheptulose 7-phosphate <=> D-glycero-beta-D-manno-Heptose 7-phosphate (R05645, EC 5.3.1.28). Catalysed by D-sedoheptulose 7-phosphate isomerase: gmhA (HELPY_0495).
2. D-glycero-beta-D-manno-Heptose 7-phosphate => D-glycero-beta-D-manno-Heptose 1,7-bisphosphate. ATP + D-glycero-beta-D-manno-Heptose 7-phosphate <=> ADP + D-glycero-beta-D-manno-Heptose 1,7-bisphosphate (R05646, EC 2.7.1.167). Catalysed by D-beta-D-heptose 7-phosphate kinase / D-beta-D-heptose 1-phosphate adenosyltransferase: rfaE (HELPY_0494).
3. D-glycero-beta-D-manno-Heptose 1,7-bisphosphate => D-glycero-beta-D-manno-Heptose 1-phosphate. D-glycero-beta-D-manno-Heptose 1,7-bisphosphate + H2O <=> D-glycero-beta-D-manno-Heptose 1-phosphate + Orthophosphate (R05647, EC 3.1.3.82). Catalysed by D-glycero-D-manno-heptose 1,7-bisphosphate phosphatase: gmhB (HELPY_0492).
4. D-glycero-beta-D-manno-Heptose 1-phosphate => ADP-D-glycero-beta-D-manno-heptose. ATP + D-glycero-beta-D-manno-Heptose 1-phosphate <=> Diphosphate + ADP-D-glycero-beta-D-manno-heptose (R05644, EC 2.7.7.70). Catalysed by D-beta-D-heptose 7-phosphate kinase / D-beta-D-heptose 1-phosphate adenosyltransferase: rfaE.
5. ADP-D-glycero-beta-D-manno-heptose <=> ADP-L-glycero-beta-D-manno-heptose (R05176, EC 5.1.3.20). Catalysed by ADP-L-glycero-D-manno-heptose 6-epimerase: rfaD (HELPY_0493).

## CMP-KDO biosynthesis, ribulose-5P => CMP-KDO (module M00063, complete in this genome)
1. D-Ribulose 5-phosphate => D-Arabinose 5-phosphate. Reaction R01530.
2. D-Arabinose 5-phosphate => 3-Deoxy-D-manno-octulosonate 8-phosphate. 3-Deoxy-D-manno-octulosonate 8-phosphate + Orthophosphate <=> Phosphoenolpyruvate + D-Arabinose 5-phosphate + H2O (R03254, EC 2.5.1.55). Catalysed by 2-dehydro-3-deoxyphosphooctonate aldolase (KDO 8-P synthase): kdsA (HELPY_0003).
3. 3-Deoxy-D-manno-octulosonate 8-phosphate => 3-Deoxy-D-manno-octulosonate. 3-Deoxy-D-manno-octulosonate 8-phosphate + H2O <=> 3-Deoxy-D-manno-octulosonate + Orthophosphate (R03350, EC 3.1.3.45). Catalysed by 3-deoxy-D-manno-octulosonate 8-phosphate phosphatase (KDO 8-P phosphatase): kdsC (HELPY_1573).
4. 3-Deoxy-D-manno-octulosonate => CMP-3-deoxy-D-manno-octulosonate. CTP + 3-Deoxy-D-manno-octulosonate <=> Diphosphate + CMP-3-deoxy-D-manno-octulosonate (R03351, EC 2.7.7.38). Catalysed by 3-deoxy-manno-octulosonate cytidylyltransferase (CMP-KDO synthetase): kdsB (HELPY_0234).

## UDP-Glc biosynthesis, Glc => UDP-Glc (module M00549, complete in this genome)
1. alpha-D-Glucose => alpha-D-Glucose 6-phosphate. ATP + alpha-D-Glucose <=> ADP + alpha-D-Glucose 6-phosphate (R01786, EC 2.7.1.2). Catalysed by glucokinase: glk (HELPY_1072).
2. alpha-D-Glucose 6-phosphate => D-Glucose 1-phosphate. D-Glucose 1-phosphate <=> alpha-D-Glucose 6-phosphate (R00959, EC 5.4.2.2). Catalysed by phosphomannomutase / phosphoglucomutase: HELPY_1252.
3. D-Glucose 1-phosphate => UDP-glucose. UTP + D-Glucose 1-phosphate <=> Diphosphate + UDP-glucose (R00289, EC 2.7.7.9). Catalysed by UTP--glucose-1-phosphate uridylyltransferase: galU (HELPY_0725).

## GDP-L-Fuc biosynthesis, GDP-Man => GDP-L-Fuc (module M01016, complete in this genome)
1. GDP-mannose => GDP-4-dehydro-6-deoxy-D-mannose. GDP-mannose <=> GDP-4-dehydro-6-deoxy-D-mannose + H2O (R00888, EC 4.2.1.47). Catalysed by GDPmannose 4,6-dehydratase: gmd (HELPY_0040).
2. GDP-4-dehydro-6-deoxy-D-mannose => GDP-L-fucose. GDP-L-fucose + NADP+ <=> GDP-4-dehydro-6-deoxy-D-mannose + NADPH + H+ (R05692, EC 1.1.1.271). Catalysed by GDP-L-fucose synthase: fcl (HELPY_0041).

## GDP-D-Rha4N biosynthesis, Fru-6P => GDP-D-Rha4N (module M01006, partly present)
1. D-Fructose 6-phosphate <=> D-Mannose 6-phosphate. Reaction R00772.
2. D-Mannose 6-phosphate <=> D-Mannose 1-phosphate (R01818, EC 5.4.2.8). Catalysed by phosphomannomutase / phosphoglucomutase: HELPY_1252.
3. D-Mannose 1-phosphate => GDP-mannose. GTP + D-Mannose 1-phosphate <=> Diphosphate + GDP-mannose (R00885, EC 2.7.7.13). Catalysed by mannose-1-phosphate guanylyltransferase: manC (HELPY_0039).
4. GDP-mannose => GDP-4-dehydro-6-deoxy-D-mannose. Reaction R00888 (gmd), as in step 1 of module M01016.
5. GDP-4-dehydro-6-deoxy-D-mannose => GDP-4-amino-4,6-dideoxy-alpha-D-mannose. Reaction R10460.

## CMP-Pse5Ac7Ac biosynthesis, UDP-GlcNAc => CMP-Pse5Ac7Ac (module M01007, partly present)
1. UDP-N-acetyl-alpha-D-glucosamine => UDP-2-acetamido-2,6-dideoxy-beta-L-arabino-hexos-4-ulose. UDP-N-acetyl-alpha-D-glucosamine <=> UDP-2-acetamido-2,6-dideoxy-beta-L-arabino-hexos-4-ulose + H2O (R09697, EC 4.2.1.115). Catalysed by UDP-N-acetylglucosamine 4,6-dehydratase: flaA1 (HELPY_0515).
2. UDP-2-acetamido-2,6-dideoxy-beta-L-arabino-hexos-4-ulose => UDP-4-amino-4,6-dideoxy-N-acetyl-beta-L-altrosamine. UDP-4-amino-4,6-dideoxy-N-acetyl-beta-L-altrosamine + 2-Oxoglutarate <=> UDP-2-acetamido-2,6-dideoxy-beta-L-arabino-hexos-4-ulose + L-Glutamate (R09825, EC 2.6.1.92). Catalysed by UDP-4-amino-4,6-dideoxy-L-N-acetyl-beta-L-altrosamine transaminase: pseC (HELPY_1059).
3. UDP-4-amino-4,6-dideoxy-N-acetyl-beta-L-altrosamine => UDP-2,4-bis(acetamido)-2,4,6-trideoxy-beta-L-altropyranose. Reaction R09842.
4. UDP-2,4-bis(acetamido)-2,4,6-trideoxy-beta-L-altropyranose => 2,4-Bis(acetamido)-2,4,6-trideoxy-beta-L-altropyranose. Reaction R09834.
5. 2,4-Bis(acetamido)-2,4,6-trideoxy-beta-L-altropyranose => Pseudaminic acid. 2,4-Bis(acetamido)-2,4,6-trideoxy-beta-L-altropyranose + Phosphoenolpyruvate + H2O <=> Pseudaminic acid + Orthophosphate (R09841, EC 2.5.1.97). Catalysed by pseudaminic acid synthase: neuB (HELPY_0182).
6. Pseudaminic acid => CMP-pseudaminic acid. Reaction R09843.

## GDP-DDmanHep biosynthesis, sedoheptulose-7P => GDP-DDmanHep (module M01028, partly present)
1. Sedoheptulose 7-phosphate <=> D-glycero-alpha-D-manno-Heptose 7-phosphate (R09769, EC 5.3.1.28). Catalysed by D-sedoheptulose 7-phosphate isomerase: gmhA.
2. D-glycero-alpha-D-manno-Heptose 7-phosphate => D-glycero-alpha-D-manno-Heptose 1,7-bisphosphate. Reaction R09770.
3. D-glycero-alpha-D-manno-Heptose 1,7-bisphosphate => D-glycero-alpha-D-manno-Heptose 1-phosphate. D-glycero-alpha-D-manno-Heptose 1,7-bisphosphate + H2O <=> D-glycero-alpha-D-manno-Heptose 1-phosphate + Orthophosphate (R09771, EC 3.1.3.83). Catalysed by D-glycero-D-manno-heptose 1,7-bisphosphate phosphatase: gmhB.
4. D-glycero-alpha-D-manno-Heptose 1-phosphate => GDP-D-glycero-alpha-D-manno-heptose. Reaction R09772.

## Further reactions
  UDP-glucose <=> UDP-alpha-D-galactose (R00291, EC 5.1.3.2). Catalysed by UDP-glucose 4-epimerase: galE (HELPY_1064).
  alpha-D-Glucose 6-phosphate <=> D-Fructose 6-phosphate (R13199, EC 5.3.1.9). Catalysed by glucose-6-phosphate isomerase: pgi (HELPY_1140).

## Modules complete in this genome
  CMP-KDO biosynthesis, ribulose-5P => CMP-KDO (M00063)
  ADP-LDmanHep biosynthesis, sedoheptulose-7P => ADP-LDmanHep (M00064)
  UDP-Glc biosynthesis, Glc => UDP-Glc (M00549)
  UDP-GlcNAc biosynthesis, prokaryotes, Fru-6P => UDP-GlcNAc (M00909)
  UDP-MurNAc biosynthesis, Fru-6P => UDP-MurNAc (M00995)
  GDP-L-Fuc biosynthesis, GDP-Man => GDP-L-Fuc (M01016)
